model (mjenior/Klebsiella_2021): Glycolysis / Gluconeogenesis
Organism: Klebsiella pneumoniae subsp. pneumoniae MGH 78578
10 reactions and 19 genes.
The model file names no subsystems; reactions are grouped by the subsystem or pathway that their identifiers have in BiGG, VMH, KEGG or MetaCyc, so a group may be only a fragment of its pathway.

reaction | equation | compartment | EC | gene rule | PMID
PGI: Glucose-6-phosphate isomerase | D-Glucose 6-phosphate -> D-Fructose 6-phosphate | cytosol | 5.3.1.9 | pgi [KPN_04413] | -
PFK: Phosphofructokinase | ATP C10H12N5O13P3 + D-Fructose 6-phosphate -> ADP C10H12N5O10P2 + D-Fructose 1,6-bisphosphate + H+ | cytosol | 2.7.1.11 | pfkA [KPN_04223] or pfkB [KPN_02183] | -
FBA: Fructose-bisphosphate aldolase | D-Fructose 1,6-bisphosphate -> Dihydroxyacetone phosphate + Glyceraldehyde 3-phosphate | cytosol | 4.1.2.13 | fbaA [KPN_03354] or fbaB [KPN_02549] | -
TPI: Triose-phosphate isomerase | Dihydroxyacetone phosphate -> Glyceraldehyde 3-phosphate | cytosol | 5.3.1.1 | tpiA [KPN_04005] or KPN_01120 | -
GAPD: Glyceraldehyde-3-phosphate dehydrogenase | Glyceraldehyde 3-phosphate + Nicotinamide adenine dinucleotide + Phosphate -> 3-Phospho-D-glyceroyl phosphate + H+ + Nicotinamide adenine dinucleotide - reduced | cytosol | 1.2.1.12, 1.2.1.59 | gapA [KPN_01197] | -
PGK: Phosphoglycerate kinase | 3-Phospho-D-glyceroyl phosphate + ADP C10H12N5O10P2 -> 3-Phospho-D-glycerate + ATP C10H12N5O13P3 | cytosol | 2.7.2.3 | pgk [KPN_03355] | -
PGM: Phosphoglycerate mutase | 3-Phospho-D-glycerate -> D-Glycerate 2-phosphate | cytosol | 5.4.2.1, 5.4.2.11, 5.4.2.12 | gpmA [KPN_00768] or gpmB [KPN_04850] or yibO [KPN_03956] | -
ENO: Enolase | D-Glycerate 2-phosphate -> H2O + Phosphoenolpyruvate | cytosol | 4.2.1.11 | eno [KPN_03123] | -
PYK: Pyruvate kinase | ADP C10H12N5O10P2 + H+ + Phosphoenolpyruvate -> ATP C10H12N5O13P3 + Pyruvate | cytosol | 2.7.1.40 | pykA [KPN_02369] or fabF [KPN_01093] or pykF [KPN_02133] | -
PDH: Pyruvate dehydrogenase | Coenzyme A + Nicotinamide adenine dinucleotide + Pyruvate -> Acetyl-CoA + CO2 + Nicotinamide adenine dinucleotide - reduced | cytosol | 1.8.1.4, 1.2.1.51, 1.2.4.1, 2.3.1.12 | lpdA [KPN_00120] and aceE [KPN_00118] and aceF [KPN_00119] | -

Genes: eno, fbaA, fbaB, gapA, lpdA, aceE, aceF, pfkA, pfkB, pgi, pgk, gpmA, gpmB, yibO, pykA, fabF, pykF, tpiA, KPN_01120